Reactions with no subsystem in Klebsiella pneumoniae UHKPC24
Subsystem of AGORA2 Klebsiella pneumoniae UHKPC24, a genome-scale metabolic model of Klebsiella pneumoniae UHKPC24, version 2.01. It holds 1 reaction.

1. bio1
   0.0030965 10-Formyltetrahydrofolate + 0.0030965 2-Demethylmenaquinone 8 + 0.0030965 5-Methyltetrahydrofolate + 0.0030965 acyl carrier protein + 0.025011 Peptidoglycan polymer (n subunits) + 0.0030965 Adenosylcobalamin + 0.42793 L-alanine + 0.0030965 S-Adenosyl-L-methionine + 0.2467 L-arginine + 0.20083 L-asparagine + 0.20083 L-aspartate + 40.1102 ATP + 0.0030965 calcium(2+) + 0.0030965 Chloride + 0.010648 cardiolipin (tetraoctadecanoyl, n-C18:0) + 0.010648 cardiolipin (14-methyl-hexadecanoyl, anteiso-C17) + 0.010648 cardiolipin (15-methyl-hexadecanoyl, iso-C17) + 0.0030965 CoA + 0.0030965 Co2+ + 0.025011 core oligosaccharide lipid A + 0.084104 CTP + 0.0030965 Cu2+ + 0.076147 L-cysteine + 0.013681 dATP + 0.018358 dCTP + 0.018358 dGTP + DNA replication + 0.02504 dTDP-L-rhamnose + 0.013681 dTTP + 0.0030965 FAD + 0.0030965 Fe2+ + 0.0030965 Fe3+ + 0.21909 L-glutamine + 0.21909 L-glutamate + 0.50987 Glycine + 0.0030965 Reduced glutathione + 0.13541 GTP + 35.5403 H2O + 0.079264 L-histidine + 0.2418 L-isoleucine + 0.0030965 potassium + 0.02504 KDO(2)-lipid IV(A) with laurate + 0.37539 L-leucine + 0.28544 L-lysine + 0.1278 L-methionine + 0.0030965 magnesium + 0.0030965 Mn2+ + 0.0030965 Menaquinone 8 + 0.0030965 NAD+ + 0.0030965 NADP+ + 0.010648 phosphatidylethanolamine (dioctadecanoyl, n-C18:0) + 0.010648 Phosphatidylethanolamine (14-methyl-hexadecanoyl, anteiso-C17) + 0.010648 Phosphatidylethanolamine (15-methyl-hexadecanoyl, iso-C17) + 0.010648 Phosphatidylglycerol (dioctadecanoyl, n-C18:0) + 0.010648 Phosphatidylglycerol (14-methyl-hexadecanoyl, anteiso-C17) + 0.010648 Phosphatidylglycerol (15-methyl-hexadecanoyl, iso-C17) + 0.15452 L-phenylalanine + 0.0030965 Protoheme + 0.18435 L-proline + Protein biosynthesis + 0.0030965 Putrescine + 0.0030965 Pyridoxal 5-phosphate + 0.0030965 Ubiquinone-8 + 0.0030965 Riboflavin + RNA transcription + 0.17946 L-serine + 0.0030965 Siroheme + 0.0030965 sulfate + 0.0030965 Spermidine + 0.0030965 5,6,7,8-Tetrahydrofolate + 0.0030965 Thiamine diphosphate + 0.21107 L-threonine + 0.047202 L-tryptophan + 0.12068 L-tyrosine + 0.025011 Undecaprenyl diphosphate + 0.090832 UTP + 0.35223 L-valine + 0.0030965 Zinc -> 0.025011 Peptidoglycan polymer (n-1 subunits) + 40 ADP + 0.0030965 apoprotein + Produced biomass + 0.0030965 Cobinamide + 0.0030965 5,6-Dimethylbenzimidazole + 40 H+ + 39.9969 phosphate + 0.4846 Diphosphate  (cytoplasm)